One subsystem of filtered-Reactions.tbl (DriesClose/Validation-PaRMMoSaHN), a genome-scale metabolic model of an organism or community that the file does not name: 4 reactions and 3 genes.

- NADP + Ethanol <-> H+ + NADPH + Acetaldehyde in the cytosol. Ethanol:NADP+ oxidoreductase (EC 1.1.1.2), encoded by NOEMGP_01005 or NOEMGP_01010 or NOEMGP_06640.
- NADP + Glycerol <-> H+ + NADPH + D-Glyceraldehyde in the cytosol. Glycerol:NADP+ oxidoreductase (EC 1.1.1.2), encoded by NOEMGP_01005 or NOEMGP_01010 or NOEMGP_06640.
- NADP + Tryptophol <-> H+ + NADPH + Indoleacetaldehyde in the cytosol. indole-3-ethanol:NADP+ oxidoreductase (EC 1.1.1.2), encoded by NOEMGP_01005 or NOEMGP_01010 or NOEMGP_06640.
- NADP + 6-Hydroxyhexanoate <-> H+ + NADPH + 6-Oxohexanoate in the cytosol. 6-Hydroxyhexanoate:NADP+ oxidoreductase (EC 1.1.1.2), encoded by NOEMGP_01005 or NOEMGP_01010 or NOEMGP_06640.

Genes: NOEMGP_01005, NOEMGP_01010, NOEMGP_06640

Subsystem: erythritol biosynthesis I